A KEGG organism pathway
Organism: Rickettsia conorii subsp. heilongjiangensis (Prokaryotes > Bacteria > Alphaproteobacteria > Rickettsia)
Derived from the reference map by orthology, which does not show that the pathway is active here.

## Reactions
* Glycine => L-Serine. 5,10-Methylenetetrahydrofolate + Glycine + H2O <=> Tetrahydrofolate + L-Serine (R00945, EC 2.1.2.1). Catalysed by glycine hydroxymethyltransferase: glyA (Rh054_06295).
* Oxaloacetate => (S)-Malate. (S)-Malate + NAD+ <=> Oxaloacetate + NADH + H+ (R00342, EC 1.1.1.37). Catalysed by malate dehydrogenase: Rh054_02960.
* (2R)-3-Sulfolactate => 3-Sulfopyruvate. (2R)-3-Sulfolactate + NAD+ <=> 3-Sulfopyruvate + NADH + H+ (R07136, EC 1.1.1.37). Catalysed by malate dehydrogenase: Rh054_02960.
* L-Serine => 5,10-Methylenetetrahydromethanopterin. L-Serine + 5,6,7,8-Tetrahydromethanopterin <=> 5,10-Methylenetetrahydromethanopterin + Glycine + H2O (R09099, EC 2.1.2.1). Catalysed by glycine hydroxymethyltransferase: glyA.

## Compounds on the reference map, across all species
CO2; Pyruvate; Acetyl-CoA; Acetate; Oxaloacetate; Glycine; Glyoxylate; Formate; L-Serine; Formaldehyde; Phosphoenolpyruvate; L-Tyrosine; D-Fructose 6-phosphate; Tetrahydrofolate; Glycerone phosphate; D-Glyceraldehyde 3-phosphate; Methanol; 5,10-Methylenetetrahydrofolate; (S)-Malate; Hydroxypyruvate; Glycerone; 3-Phospho-D-glycerate; D-Ribulose 5-phosphate; Methylamine; Acetyl phosphate; D-Xylulose 5-phosphate; CO; D-Glycerate; 2-Oxoadipate; D-Fructose 1,6-bisphosphate; Tyramine; Dimethylamine; Trimethylamine; Sulfoacetaldehyde; 2-Phospho-D-glycerate; Methanofuran; Coenzyme F420; Formylmethanofuran; O-Phospho-L-serine; S-Formylglutathione; N-Methyl-L-glutamate; Reduced coenzyme F420; Trimethylamine N-oxide; 5,6,7,8-Tetrahydromethanopterin; 5-Formyl-5,6,7,8-tetrahydromethanopterin; Methane; 3-Phosphonooxypyruvate; Coenzyme M; 2-(Methylthio)ethanesulfonate; 5,10-Methenyltetrahydromethanopterin; L-Malyl-CoA; 5,10-Methylenetetrahydromethanopterin; 5-Methyl-5,6,7,8-tetrahydromethanopterin; Coenzyme B; 5-Amino-6-(1-D-ribitylamino)uracil; Coenzyme M 7-mercaptoheptanoylthreonine-phosphate heterodisulfide; 3-Sulfopyruvate; D-arabino-Hex-3-ulose 6-phosphate; (2R)-O-Phospho-3-sulfolactate; (2R)-3-Sulfolactate; S-(Hydroxymethyl)glutathione; (R)-(Homo)2-citrate; 2-Oxopimelate; 2-Oxosuberate; 7-Oxoheptanoic acid; 7-Mercaptoheptanoic acid; 7-Mercaptoheptanoylthreonine; (-)-threo-Iso(homo)2-citrate; (R)-(Homo)3-citrate; (-)-threo-Iso(homo)3-citrate; 5-Methyl-H4SPT; Tetrahydrosarcinapterin; Coenzyme F420-3; Coenzyme F420-1; Coenzyme F420-0; 7,8-Didemethyl-8-hydroxy-5-deazariboflavin; (2S)-Lactyl-2-diphospho-5'-guanosine; (2S)-2-Phospholactate; cis-(Homo)2-aconitate; cis-(Homo)3-aconitate; gamma-Glutamyltyramine; (5-Formylfuran-3-yl)methyl phosphate; [5-(Aminomethyl)furan-3-yl]methyl phosphate; [5-(Aminomethyl)furan-3-yl]methyl diphosphate; (4-{4-[2-(gamma-L-Glutamylamino)ethyl]phenoxymethyl}furan-2-yl)methanamine; 5-Amino-5-(4-hydroxybenzyl)-6-(D-ribitylimino)-5,6-dihydrouracil; Dehydro coenzyme F420-0; Enolpyruvoyl-2-diphospho-5'-guanosine

This pathway is Methane metabolism - Rickettsia conorii subsp. heilongjiangensis.
KEGG pathway rhe00680
Class: Metabolism > Energy metabolism

Methane is metabolized principally by methanotrophs and methanogens in the global carbon cycle. Methanotrophs consume methane as the only source of carbon, while methanogens produce methane as a metabolic byproduct. Methylotrophs, which are microorganisms that can obtain energy for growth by oxidizing one-carbon compounds, such as methanol and methane, are situated between methanotrophs and methanogens. Methanogens can obtain energy for growth by converting a limited number of substrates to methane under anaerobic conditions. Three types of methanogenic pathways are known: CO2 to methane, methanol to methane, and acetate to methane. Methanogens use 2-mercaptoethanesulfonate (CoM; coenzyme M) as the terminal methyl carrier in methanogenesis and have four enzymes for CoM biosynthesis. Coenzyme B-Coenzyme M heterodisulfide reductase (Hdr), requiring for the final reaction steps of methanogenic pathway, is divided into two types: cytoplasmic HdrABC in most methanogens and membrane-bound HdrED in Methanosarcina species. In methanotrophs and methyltrophs methane is oxidized to form formaldehyde, which is at the diverging point for further oxidation to CO2 for energy source and assimilation for biosynthesis. There are three pathways that convert formaldehyde to C2 or C3 compounds: serine pathway, ribulose monophosphate pathway, and xylulose monophosphate pathway. The first two pathways are found in prokaryotes and the third is found in yeast. As a special case of methylotrophs, various amines can be used as carbon sources in trimethylamine metabolism.

## Related pathways
* Glycolysis / Gluconeogenesis; Glycine, serine and threonine metabolism; Lysine biosynthesis; Glyoxylate and dicarboxylate metabolism; Other carbon fixation pathways; Folate biosynthesis; Nitrogen metabolism
